Degradation of aromatic compounds - Corynebacterium atypicum
KEGG pathway cax01220
Organism: Corynebacterium atypicum (Prokaryotes > Bacteria > Actinomycetota > Corynebacterium)
Derived from the reference map by orthology, which does not show that the pathway is active here.
Class: Pathway map

Microorganisms are known to be capable of degrading diverse chemical substances including man-made chemicals in the environment that are mostly aromatic compounds. This diagram illustrates combination patterns of reaction modules for biodegradation of aromatic compounds, consisting of three main types of ring dihydroxylation modules, followed by meta- or ortho-cleavage modules, together with an optional preprocessing module for converting methyl group to carboxyl group on the aromatic ring.

Reactions:
2-Hydroxy-5-carboxymethylmuconate semialdehyde => 5-Carboxymethyl-2-hydroxymuconate. 2-Hydroxy-5-carboxymethylmuconate semialdehyde + NAD+ + H2O <=> 5-Carboxymethyl-2-hydroxymuconate + NADH + H+ (R04418, EC 1.2.1.60). Catalysed by 5-carboxymethyl-2-hydroxymuconic-semialdehyde dehydrogenase: CATYP_02960.
